Pathway: ABC transporters - Enterococcus faecalis 7L76
KEGG pathway ene02010
Organism: Enterococcus faecalis 7L76 (Prokaryotes > Bacteria > Bacilli > Enterococcus)
Derived from the reference map by orthology, which does not show that the pathway is active here.
Class: Environmental Information Processing > Membrane transport

Interactions and regulation (reference wiring, genes placed by orthology):
Orthophosphate is linked to the complex of ENT_11640 [pstB]/ENT_11650 [pstB] + ENT_11660 [pstA] + ENT_11680 [pstS] (relation type not given).
L-Glutamine is linked to the complex of ENT_23410 [glnQ] + ENT_23400 [glnH] (relation type not given).
Orthophosphoric monoester is linked to the complex of ENT_10050 [phnC] + ENT_10020 [phnE] + ENT_10060 [phnD] (relation type not given).
Teichoic acid is linked to the complex of ENT_16980 [tagH]/ENT_14710 [tagH] + ENT_16970 [tagG]/ENT_14720 [tagG] (relation type not given).
L-Aspartate/L-Glutamate/L-Glutamine is linked to the complex of ENT_05420 [peb1A] + ENT_05390 [peb1B]/ENT_05400 [peb1B] + ENT_05430 [peb1C] (relation type not given).
Spermidine/Putrescine is linked to the complex of ENT_18220 [potB] + ENT_18210 [potC] + ENT_18200 [potD] (relation type not given).
Molybdate is linked to the complex of ENT_08540 [modC] + ENT_08530 [modB] + ENT_08520 [modA] (relation type not given).
Bacitracin is linked to the complex of ENT_19160 [bceA] + ENT_19150 [bceB] (relation type not given).
L-Arginine/L-Lysine/L-Histidine is linked to ENT_21940 [artQ] (relation type not given).
Maltose/Maltodextrin is linked to ENT_21510 [msmX]/ENT_26740 [msmX] (relation type not given).
Betaine/Choline/L-Proline is linked to ENT_18120 [proW] (relation type not given).
Betaine/Choline/L-Proline is linked to the complex of ENT_24460 [opuA] + ENT_22250 [opuBD]/ENT_22270 [opuBD] + ENT_22260 [opuC]/ENT_24450 [opuC] (relation type not given).
Galactose oligosaccharide/Cyclomaltodextrin/Maltodextrin is linked to the complex of ENT_21510 [msmX]/ENT_26740 [msmX] + ENT_07850 [ganQ] + ENT_07860 [ganP] + ENT_07870 [cycB] (relation type not given).
L-Lysine is linked to the complex of ENT_03120 [lysY] + ENT_03130 [lysX1] (relation type not given).
Melibiose/Raffinose/Isomaltotriose is linked to ENT_21510 [msmX]/ENT_26740 [msmX] (relation type not given).
Mannitol/D-Sorbitol is linked to ENT_21510 [msmX]/ENT_26740 [msmX] (relation type not given).
D-Methionine is linked to the complex of ENT_29500 [metN]/ENT_14300 [metN]/ENT_17110 [metN] + ENT_29490 [metI]/ENT_14290 [metI]/ENT_17100 [metI] + ENT_29480 [metQ]/ENT_14280 [metQ]/ENT_17090 [metQ] (relation type not given).
Sucrose/Maltose/alpha,alpha-Trehalose is linked to ENT_21510 [msmX]/ENT_26740 [msmX] (relation type not given).
Aldotetraouronic acid is linked to the complex of ENT_15080 [lplC] + ENT_15090 [lplB]/ENT_06630 [lplB] + ENT_15070 [lplA] (relation type not given).
Oligopeptide is linked to the complex of ENT_21770 [oppF] + ENT_21780 [oppD] + ENT_21790 [oppC] + ENT_01170 [oppA] group (ENT_01170 [oppA], ENT_05100 [oppA], ENT_27880 [oppA], ENT_12060 [oppA], ENT_22850 [oppA], ENT_18890 [oppA], ENT_21820 [oppA], ENT_28300 [oppA]) (relation type not given).
Cellobiose is linked to ENT_21510 [msmX]/ENT_26740 [msmX] (relation type not given).
alpha-1,5-L-Arabinobiose/alpha-1,5-L-Arabinotriose/alpha-1,5-L-Arabinotetraose is linked to ENT_21510 [msmX]/ENT_26740 [msmX] (relation type not given).
Chitobiose is linked to ENT_21510 [msmX]/ENT_26740 [msmX] (relation type not given).
Manganese is linked to the complex of ENT_14230 [mntA] + ENT_14240 [mntB] + ENT_14250 [mntC] (relation type not given).
D-Glucose/D-Mannose is linked to ENT_21510 [msmX]/ENT_26740 [msmX] (relation type not given).
Adenosine/Inosine/Uridine is linked to the complex of ENT_02500 [bmpA] + ENT_02530 [nupC] (relation type not given).
Zinc cation is linked to the complex of ENT_01120 [znuC] + ENT_01130 [znuB] + ENT_01110 [znuA]/ENT_29560 [znuA] (relation type not given).
Biotin is linked to ENT_28180 [bioY] (relation type not given).
Biotin is linked to the complex of ENT_03060 [ecfT]/ENT_19330 [ecfT] + ENT_03040 [ecfA1] + ENT_28180 [bioY] + ENT_03050 [ecfA2] (relation type not given).

Genes:
ENT_08520: molybdenum ABC transporter, periplasmic molybdate-binding protein [K02020]
ENT_08530: molybdate ABC transporter, permease protein [K02018]
ENT_08540: ABC-type sulfate/molybdate transport systems, ATPase component [K02017; EC 7.3.2.5]
ENT_18200: Spermidine/putrescine-binding periplasmic protein [K11069]
ENT_18210: ABC-type spermidine/putrescine transport system, permease component II [K11070]
ENT_18220: ABC-type spermidine/putrescine transport system, permease component I [K11071]
ENT_18120: ABC-type proline/glycine betaine transport system, permease component [K02001, K02002]
ENT_22260: Periplasmic glycine betaine/choline-binding (lipo)protein of an ABC-type transport system (osmoprotectant binding protein) [K05845]
ENT_24450: Periplasmic glycine betaine/choline-binding (lipo)protein of an ABC-type transport system (osmoprotectant binding protein) [K05845]
ENT_22250: ABC-type proline/glycine betaine transport systems, permease component [K05846]
ENT_22270: ABC-type proline/glycine betaine transport systems, permease component [K05846]
ENT_24460: ABC-type proline/glycine betaine transport systems, ATPase components [K05847; EC 7.6.2.9]
ENT_21510: carbohydrate ABC transporter ATP-binding protein, CUT1 family (TC 3.A.1.1.-) [K10112; EC 7.5.2.-]
ENT_26740: carbohydrate ABC transporter ATP-binding protein, CUT1 family (TC 3.A.1.1.-) [K10112; EC 7.5.2.-]
ENT_07870: Maltose-binding periplasmic proteins/domains [K15770]
ENT_07860: ABC-type sugar transport systems, permease components [K15771]
ENT_07850: ABC-type maltose transport systems, permease component [K15772]
ENT_15070: carbohydrate ABC transporter substrate-binding protein, CUT1 family (TC 3.A.1.1.-) [K17318]
ENT_15090: carbohydrate ABC transporter membrane protein 1, CUT1 family (TC 3.A.1.1.-) [K17319]
ENT_06630: carbohydrate ABC transporter membrane protein 1, CUT1 family (TC 3.A.1.1.-) [K17319]
ENT_15080: carbohydrate ABC transporter membrane protein 2, CUT1 family (TC 3.A.1.1.-) [K17320]
ENT_02500: nucleoside-binding protein [K07335]
ENT_02530: nucleoside ABC transporter membrane protein [K23536]
ENT_27070: ABC-type ribose transport system, auxiliary component [K06726; EC 5.4.99.62]
ENT_11680: phosphate ABC transporter substrate-binding protein, PhoT family (TC 3.A.1.7.1) [K02040]
ENT_11660: phosphate ABC transporter membrane protein 2, PhoT family (TC 3.A.1.7.1) [K02038]
ENT_11640: phosphate ABC transporter ATP-binding protein, PhoT family (TC 3.A.1.7.1) [K02036; EC 7.3.2.1]
ENT_11650: phosphate ABC transporter ATP-binding protein, PhoT family (TC 3.A.1.7.1) [K02036; EC 7.3.2.1]
ENT_10060: hypothetical protein [K02044]
ENT_10020: ABC-type phosphate/phosphonate transport system, permease component [K02042]
ENT_10050: phosphonate ABC transporter, ATP-binding protein [K02041; EC 7.3.2.2]
ENT_23400: amino acid ABC transporter substrate-binding protein, PAAT family (TC 3.A.1.3.-)/amino acid ABC transporter membrane protein, PAAT family (TC 3.A.1.3.-) [K10036, K10037]
ENT_23410: amino acid ABC transporter ATP-binding protein, PAAT family (TC 3.A.1.3.-) [K10038; EC 7.4.2.1]
ENT_05420: ABC-type amino acid transport/signal transduction systems, periplasmic component/domain [K10039]
ENT_05390: amino acid ABC transporter membrane protein 2, PAAT family (TC 3.A.1.3.-) [K10040]
ENT_05400: amino acid ABC transporter membrane protein 1, PAAT family (TC 3.A.1.3.-) [K10040]
ENT_05430: amino acid ABC transporter ATP-binding protein, PAAT family (TC 3.A.1.3.-) [K10041; EC 7.4.2.1]
ENT_21940: amino acid ABC transporter substrate-binding protein, PAAT family (TC 3.A.1.3.-)/amino acid ABC transporter membrane protein, PAAT family (TC 3.A.1.3.-) [K17077, K23059]
ENT_03130: amino acid ABC transporter substrate-binding protein, PAAT family (TC 3.A.1.3.-)/amino acid ABC transporter membrane protein, PAAT family (TC 3.A.1.3.-) [K17073]
ENT_03120: amino acid ABC transporter ATP-binding protein, PAAT family (TC 3.A.1.3.-) [K17076]
ENT_29480: ABC-type metal ion transport system, periplasmic component/surface antigen [K02073]
ENT_14280: ABC-type metal ion transport system, periplasmic component/surface antigen [K02073]
ENT_17090: ABC-type metal ion transport system, periplasmic component/surface antigen [K02073]
ENT_29490: ABC-type metal ion transport system, permease component [K02072]
ENT_14290: ABC-type metal ion transport system, permease component [K02072]
ENT_17100: ABC-type metal ion transport system, permease component [K02072]
ENT_29500: ABC-type metal ion transport system, ATPase component [K02071]
ENT_14300: ABC-type metal ion transport system, ATPase component [K02071]
ENT_17110: ABC-type metal ion transport system, ATPase component [K02071]
ENT_01170: ABC-type oligopeptide transport system, periplasmic component [K15580]
ENT_05100: ABC-type oligopeptide transport system, periplasmic component [K15580]
ENT_27880: ABC-type oligopeptide transport system, periplasmic component [K15580]
ENT_12060: ABC-type oligopeptide transport system, periplasmic component [K15580]
ENT_22850: ABC-type oligopeptide transport system, periplasmic component [K15580]
ENT_18890: ABC-type oligopeptide transport system, periplasmic component [K15580]
ENT_21820: ABC-type oligopeptide transport system, periplasmic component [K15580]
ENT_28300: ABC-type oligopeptide transport system, periplasmic component [K15580]
ENT_21790: ABC-type dipeptide/oligopeptide/nickel transport systems, permease components [K15582]
ENT_21780: oligopeptide/dipeptide ABC transporter, ATP-binding protein, C-terminal domain [K15583]
ENT_21770: ATPase components of various ABC-type transport systems, contain duplicated ATPase [K10823]
ENT_14250: ABC-type metal ion transport system, periplasmic component/surface adhesin [K19975]
ENT_14240: ABC-type Mn2+/Zn2+ transport systems, permease components [K19976]
ENT_14230: ABC-type Mn/Zn transport systems, ATPase component [K19973; EC 7.2.2.5]
ENT_01110: ABC-type metal ion transport system, periplasmic component/surface adhesin [K09815]
ENT_29560: Predicted periplasmic or secreted protein [K09815]
ENT_01130: ABC-type Mn2+/Zn2+ transport systems, permease components [K09816]
ENT_01120: ABC-type Mn/Zn transport systems, ATPase component [K09817; EC 7.2.2.20]
ENT_28180: Uncharacterized conserved protein [K03523]
ENT_03060: ABC-type cobalt transport system, permease component CbiQ and related transporters [K16785]
ENT_19330: Cobalt transport protein. [K16785]
ENT_03040: ABC-type cobalt transport system, ATPase component [K16786; EC 7.-.-.-]
ENT_03050: ABC-type cobalt transport system, ATPase component [K16787; EC 7.-.-.-]
ENT_16970: ABC-type polysaccharide/polyol phosphate export systems, permease component [K09692]
ENT_14720: ABC-type polysaccharide/polyol phosphate export systems, permease component [K09692]
ENT_16980: ABC-type polysaccharide/polyol phosphate transport system, ATPase component [K09693; EC 7.5.2.4]
ENT_14710: ABC-type polysaccharide/polyol phosphate transport system, ATPase component [K09693; EC 7.5.2.4]
ENT_19150: Predicted permease. [K11632]
ENT_19160: ABC-type antimicrobial peptide transport system, ATPase component [K11631]
ENT_11770: cell division protein FtsX [K09811]
ENT_11400: ABC-type multidrug transport system, ATPase and permease components [K18889]
ENT_09820: ABC-type multidrug transport system, ATPase and permease components [K18889]
ENT_11390: ABC-type multidrug transport system, ATPase and permease components [K18890]
ENT_28870: ABC-type multidrug transport system, ATPase and permease components [K18104; EC 7.6.2.2]
ENT_23060: ABC-type multidrug transport system, ATPase and permease components [K18891]
ENT_23050: ABC-type multidrug transport system, ATPase and permease components [K18892]
ENT_21470: ABC-type multidrug transport system, ATPase and permease components [K18887]
ENT_15120: ABC-type multidrug transport system, ATPase and permease components [K18887]
ENT_15130: ABC-type multidrug transport system, ATPase and permease components [K18888]
ENT_21480: ABC-type multidrug transport system, ATPase and permease components [K18888]
ENT_17700: ABC-type multidrug transport system, ATPase and permease components [K18888]
ENT_14090: ABC transporter, CydDC cysteine exporter (CydDC-E) family, permease/ATP-binding protein CydC [K16012]
ENT_14100: ABC transporter, CydDC cysteine exporter (CydDC-E) family, permease/ATP-binding protein CydD [K16013]
ENT_18840: ATPase components of ABC transporters with duplicated ATPase domains [K19350]
